Phenylalanine, tyrosine and tryptophan biosynthesis in an organism or community that the file does not name
Subsystem of bin38.mdl (vicru93/Community-scale-metabolic-modelling-in-AD), a genome-scale metabolic model of an organism or community that the file does not name. It holds 18 reactions and 35 genes.
The model file names no subsystems; reactions are grouped by the subsystem or pathway that their identifiers have in BiGG, VMH, KEGG or MetaCyc, so a group may be only a fragment of its pathway.

1. ATP:shikimate 3-phosphotransferase (rxn01739_c0), EC 2.7.1.71
   ATP + Shikimate => ADP + H+ + 3-phosphoshikimate  (cytosol)
   Genes: bin38.fa_assembly.RAST.CDS.274_mRNA and bin38.fa_assembly.RAST.CDS.1997 and bin38.fa_assembly.RAST.CDS.1997_mRNA and bin38.fa_assembly.RAST.CDS.274

2. Phosphoenolpyruvate:3-phosphoshikimate 5-O-(1-carboxyvinyl)-transferase (rxn02476_c0), EC 2.5.1.19
   Phosphoenolpyruvate + 3-phosphoshikimate <=> Phosphate + 5-O--1-Carboxyvinyl-3-phosphoshikimate  (cytosol)
   Genes: bin38.fa_assembly.RAST.CDS.1310 and bin38.fa_assembly.RAST.CDS.1827_mRNA and bin38.fa_assembly.RAST.CDS.1310_mRNA and bin38.fa_assembly.RAST.CDS.1827

3. 5-O-(1-Carboxyvinyl)-3-phosphoshikimate phosphate-lyase (chorismate-forming) (rxn01255_c0), EC 4.2.3.5
   5-O--1-Carboxyvinyl-3-phosphoshikimate => Phosphate + Chorismate  (cytosol)
   Genes: bin38.fa_assembly.RAST.CDS.1826_mRNA and bin38.fa_assembly.RAST.CDS.1826

4. Chorismate pyruvate-lyase (amino-accepting) (rxn00727_c0), EC 4.1.3.27
   L-Glutamine + Chorismate => Pyruvate + L-Glutamate + H+ + Anthranilate  (cytosol)
   Genes: bin38.fa_assembly.RAST.CDS.1511 and bin38.fa_assembly.RAST.CDS.460 and bin38.fa_assembly.RAST.CDS.460_mRNA and bin38.fa_assembly.RAST.CDS.459_mRNA and bin38.fa_assembly.RAST.CDS.459 and bin38.fa_assembly.RAST.CDS.1511_mRNA

5. N-(5-Phospho-D-ribosyl)anthranilate:pyrophosphate phosphoribosyl-transferase (rxn00791_c0), EC 2.4.2.18
   Anthranilate + PRPP => PPi + H+ + N-5-phosphoribosyl-anthranilate  (cytosol)
   Genes: bin38.fa_assembly.RAST.CDS.461_mRNA and bin38.fa_assembly.RAST.CDS.461

6. N-(5-Phospho-beta-D-ribosyl)anthranilate ketol-isomerase (rxn02508_c0), EC 5.3.1.24
   N-5-phosphoribosyl-anthranilate <=> 1-(2-carboxyphenylamino)-1-deoxyribulose 5-phosphate  (cytosol)
   Genes: bin38.fa_assembly.RAST.CDS.925 and bin38.fa_assembly.RAST.CDS.925_mRNA

7. 1-(2-Carboxyphenylamino)-1-deoxy-D-ribulose-5-phosphate carboxy-lyase(cyclizing) (rxn02507_c0), EC 4.1.1.48
   H+ + 1-(2-carboxyphenylamino)-1-deoxyribulose 5-phosphate => H2O + CO2 + Indoleglycerol phosphate  (cytosol)
   Genes: bin38.fa_assembly.RAST.CDS.926_mRNA and bin38.fa_assembly.RAST.CDS.926

8. (1S,2R)-1-C-(indol-3-yl)glycerol 3-phosphate D-glyceraldehyde-3-phosphate-lyase (rxn01682_c0), EC 4.2.1.20, 4.1.2.8
   Indoleglycerol phosphate <=> Glyceraldehyde3-phosphate + indol  (cytosol)
   Genes: bin38.fa_assembly.RAST.CDS.2814 and bin38.fa_assembly.RAST.CDS.2814_mRNA

9. L-serine hydro-lyase (adding indole; L-tryptophan-forming) (rxn00474_c0), EC 4.2.1.122, 4.2.1.20
   L-Serine + indol => H2O + L-Tryptophan  (cytosol)
   Genes: bin38.fa_assembly.RAST.CDS.2814 and bin38.fa_assembly.RAST.CDS.2814_mRNA

10. chorismate pyruvate-lyase (amino-accepting; anthranilate-forming) (rxn00726_c0), EC 4.1.3.27
   NH3 + Chorismate => H2O + Pyruvate + H+ + Anthranilate  (cytosol)
   Genes: bin38.fa_assembly.RAST.CDS.1511 and bin38.fa_assembly.RAST.CDS.460 and bin38.fa_assembly.RAST.CDS.460_mRNA and bin38.fa_assembly.RAST.CDS.459_mRNA and bin38.fa_assembly.RAST.CDS.459 and bin38.fa_assembly.RAST.CDS.1511_mRNA

11. Chorismate pyruvatemutase (rxn01256_c0), EC 5.4.99.5
   Chorismate => Prephenate  (cytosol)

12. Prephenate:NAD+ oxidoreductase(decarboxylating) (rxn01268_c0), EC 1.3.1.12
   NAD + Prephenate => NADH + CO2 + p-hydroxyphenylpyruvate  (cytosol)
   Genes: bin38.fa_assembly.RAST.CDS.1310 and bin38.fa_assembly.RAST.CDS.1827_mRNA and bin38.fa_assembly.RAST.CDS.1310_mRNA and bin38.fa_assembly.RAST.CDS.1827

13. L-arogenate:2-oxoglutarate aminotransferase (rxn01270_c0), EC 2.6.1.78, 2.6.1.57
   Oxaloacetate + Pretyrosine <=> L-Aspartate + Prephenate  (cytosol)
   Genes: bin38.fa_assembly.RAST.CDS.2794

14. prephenate hydro-lyase (decarboxylating; phenylpyruvate-forming) (rxn01000_c0), EC 4.2.1.51, 4.2.1.91
   H+ + Prephenate => H2O + CO2 + Phenylpyruvate  (cytosol)

15. Shikimate:NADP+ 3-oxidoreductase (rxn01740_c0), EC 1.1.1.25, 1.1.1.282
   NADP + Shikimate <=> NADPH + H+ + 3-Dehydroshikimate  (cytosol)
   Genes: bin38.fa_assembly.RAST.CDS.454_mRNA and bin38.fa_assembly.RAST.CDS.454

16. Phosphoenolpyruvate:D-erythrose-4-phosphate C-(1-carboxyvinyl)transferase (phosphate hydrolysing, 2-carboxy-2-oxoethyl-forming) (rxn01332_c0), EC 2.5.1.54, 4.1.2.15
   H2O + Phosphoenolpyruvate + D-Erythrose4-phosphate => Phosphate + DAHP  (cytosol)
   Genes: bin38.fa_assembly.RAST.CDS.3200 and bin38.fa_assembly.RAST.CDS.2296_mRNA and bin38.fa_assembly.RAST.CDS.3200_mRNA and bin38.fa_assembly.RAST.CDS.2182 and bin38.fa_assembly.RAST.CDS.2296 and bin38.fa_assembly.RAST.CDS.2182_mRNA

17. 2-Dehydro-3-deoxy-D-arabino-heptonate 7-phosphate phosphate-lyase (cyclyzing) (rxn02212_c0), EC 4.2.3.4
   DAHP => Phosphate + 5-Dehydroquinate  (cytosol)
   Genes: bin38.fa_assembly.RAST.CDS.2481_mRNA and bin38.fa_assembly.RAST.CDS.2481

18. 3-Dehydroquinate hydro-lyase (rxn02213_c0), EC 4.2.1.10
   5-Dehydroquinate => H2O + 3-Dehydroshikimate  (cytosol)

Genes: bin38.fa_assembly.RAST.CDS.2814, bin38.fa_assembly.RAST.CDS.2814_mRNA, bin38.fa_assembly.RAST.CDS.274_mRNA, bin38.fa_assembly.RAST.CDS.1997, bin38.fa_assembly.RAST.CDS.1997_mRNA, bin38.fa_assembly.RAST.CDS.274, bin38.fa_assembly.RAST.CDS.1310, bin38.fa_assembly.RAST.CDS.1827_mRNA, bin38.fa_assembly.RAST.CDS.1310_mRNA, bin38.fa_assembly.RAST.CDS.1827, bin38.fa_assembly.RAST.CDS.2481_mRNA, bin38.fa_assembly.RAST.CDS.2481, bin38.fa_assembly.RAST.CDS.1511, bin38.fa_assembly.RAST.CDS.460, bin38.fa_assembly.RAST.CDS.460_mRNA, bin38.fa_assembly.RAST.CDS.459_mRNA, bin38.fa_assembly.RAST.CDS.459, bin38.fa_assembly.RAST.CDS.1511_mRNA, bin38.fa_assembly.RAST.CDS.454_mRNA, bin38.fa_assembly.RAST.CDS.454, bin38.fa_assembly.RAST.CDS.1826_mRNA, bin38.fa_assembly.RAST.CDS.1826, bin38.fa_assembly.RAST.CDS.2794, bin38.fa_assembly.RAST.CDS.925, bin38.fa_assembly.RAST.CDS.925_mRNA, bin38.fa_assembly.RAST.CDS.461_mRNA, bin38.fa_assembly.RAST.CDS.461, bin38.fa_assembly.RAST.CDS.3200, bin38.fa_assembly.RAST.CDS.2296_mRNA, bin38.fa_assembly.RAST.CDS.3200_mRNA, bin38.fa_assembly.RAST.CDS.2182, bin38.fa_assembly.RAST.CDS.2296, bin38.fa_assembly.RAST.CDS.2182_mRNA, bin38.fa_assembly.RAST.CDS.926_mRNA, bin38.fa_assembly.RAST.CDS.926